947_or_mb1_mdr_rdr_dp_mb2_lib_bz_fix (JorgeAEP/JorgeEspejel_MasterThesis): Sulfur metabolism
Organism: an organism or community that the file does not name
3 reactions and 4 genes.
The model file names no subsystems; reactions are grouped by the subsystem or pathway that their identifiers have in BiGG, VMH, KEGG or MetaCyc, so a group may be only a fragment of its pathway.

- Aminoacetaldehyde + H2O + NAD+ ⇌ Glycine + 2 H+ + NADH in the cytosol. Aminoacetaldehyde oxidation, encoded by BCAAOG_00565. MetaNetX MNXR95752.
- Adenosine 5'-phosphosulfate + Reduced thioredoxin → AMP + 2 H+ + Sulfite + Oxidized thioredoxin in the cytosol. Adenosine 5'-phosphosulfate reductase; (EC 1.8.4.10), encoded by BCAAOG_00125 or BCAAOG_01694 or BCAAOG_02205. KEGG R07176; MetaNetX MNXR95901.
- Methanethiol + 3 H2O + 3 NADP+ ⇌ 4 H+ + Methanesulfonate + 3 NADPH in the cytosol. Metanesulfonate reductase  NADPH2 (EC 1.8.2.2), no gene assigned. MetaNetX MNXR101743.